Glutathione metabolism - Enterobacter sp. HNDS-6
KEGG pathway enth00480
Organism: Enterobacter sp. HNDS-6 (Prokaryotes > Bacteria > Enterobacteria > Enterobacter)
The steps and any description are KEGG's general ones. This genome's genes are matched to them by orthology.
Only part of this genome's gene assignments is listed here.
Class: Metabolism > Metabolism of other amino acids

## Glutathione biosynthesis, glutamate => glutathione (module M00118, complete in this genome)
1) L-Glutamate => gamma-L-Glutamyl-L-cysteine. ATP + L-Glutamate + L-Cysteine <=> ADP + Orthophosphate + gamma-L-Glutamyl-L-cysteine (R00894, EC 6.3.2.2). Catalysed by glutamate---cysteine ligase: gshA (ABFI50_04180).
2) gamma-L-Glutamyl-L-cysteine => Glutathione. ATP + gamma-L-Glutamyl-L-cysteine + Glycine <=> ADP + Orthophosphate + Glutathione (R00497, EC 6.3.2.3). Catalysed by glutathione synthase: gshB (ABFI50_05330).

## Further reactions
* NADPH + Glutathione disulfide => NADP+ + Glutathione. 2 Glutathione + NADP+ <=> Glutathione disulfide + NADPH + H+ (R00115, EC 1.8.1.7). Catalysed by glutathione reductase (NADPH): gorA (ABFI50_07860).
* Cys-Gly => Glycine + L-Cysteine. Cys-Gly + H2O <=> L-Cysteine + Glycine (R00899, EC 3.4.11.2, 3.4.11.23, 3.4.13.-). Catalysed by aminopeptidase N: pepN (ABFI50_16745); dipeptidase D: pepD (ABFI50_13545); PepB aminopeptidase: pepB (ABFI50_03485).
* Spermidine + Glutathione => Glutathionylspermidine. ATP + Glutathione + Spermidine <=> ADP + Orthophosphate + Glutathionylspermidine (R01917, EC 6.3.1.8). Catalysed by glutathionylspermidine amidase/synthetase: gss (ABFI50_05515).
* Glutathionylspermidine => Spermidine + Glutathione. Glutathionylspermidine + H2O <=> Glutathione + Spermidine (R01918, EC 3.5.1.78). Catalysed by glutathionylspermidine amidase/synthetase: gss.
* R-S-Cysteinylglycine => S-Substituted L-cysteine + Glycine. R-S-Cysteinylglycine + H2O <=> S-Substituted L-cysteine + Glycine (R04951, EC 3.4.11.2, 3.4.11.23, 3.4.13.-). Catalysed by aminopeptidase N: pepN; dipeptidase D: pepD; PepB aminopeptidase: pepB.
* Glutathione <=> Cys-Gly + 5-Oxoproline (R11861, EC 4.3.2.7). Catalysed by glutathione-specific gamma-glutamylcyclotransferase: ABFI50_21610.
* NADP+ => NADPH. Isocitrate + NADP+ <=> 2-Oxoglutarate + CO2 + NADPH + H+ (R00267, EC 1.1.1.42). Catalysed by isocitrate dehydrogenase: icd (ABFI50_17775).
* NADP+ => NADPH. 6-Phospho-D-gluconate + NADP+ <=> D-Ribulose 5-phosphate + CO2 + NADPH + H+ (R01528, EC 1.1.1.44). Catalysed by 6-phosphogluconate dehydrogenase: gndA (ABFI50_01505).
* NADP+ => NADPH. beta-D-Glucose 6-phosphate + NADP+ <=> D-Glucono-1,5-lactone 6-phosphate + NADPH + H+ (R02736, EC 1.1.1.363, 1.1.1.49). Catalysed by glucose-6-phosphate 1-dehydrogenase: zwf (ABFI50_00525).
* L-Ornithine => Putrescine. L-Ornithine <=> Putrescine + CO2 (R00670, EC 4.1.1.17). Catalysed by ornithine decarboxylase: ABFI50_05465, speF (ABFI50_15445).

## Modules complete in this genome
* Glutathione biosynthesis, glutamate => glutathione (M00118)
